One subsystem of AGORA2 Bacillus cereus VDM006, a genome-scale metabolic model of Bacillus cereus VDM006, version 2.01: 11 reactions and 13 genes.

1. adenylsuccinate lyase, EC 4.3.2.2
   N6-(1,2-Dicarboxyethyl)-AMP <=> AMP + Fumarate  (cytosol)
   Genes: (WP_016132261.1 or KOW_RS25830) or (KOW_RS25830 or WP_016132261.1)

2. adenylosuccinate lyase, EC 4.3.2.2
   (S)-2-[5-Amino-1-(5-phospho-D-ribosyl)imidazole-4-carboxamido]succinate <=> 5-Amino-1-(5-Phospho-D-ribosyl)imidazole-4-carboxamide + Fumarate  (cytosol)
   Genes: (WP_016132261.1 or KOW_RS25830) or (WP_016132261.1 or KOW_RS25830)

3. Phosphoribosylaminoimidazolecarboxamide Formyltransferase, EC 2.1.2.3
   10-Formyltetrahydrofolate + 5-Amino-1-(5-Phospho-D-ribosyl)imidazole-4-carboxamide <=> 5-Formamido-1-(5-phospho-D-ribosyl)imidazole-4-carboxamide + 5,6,7,8-Tetrahydrofolate  (cytosol)
   Genes: 1085379.3.779_12.peg

4. IMP Cyclohydrolase, EC 2.1.2.3, 3.5.4.10
   H2O + IMP <=> 5-Formamido-1-(5-phospho-D-ribosyl)imidazole-4-carboxamide  (cytosol)
   Genes: 1085379.3.779_12.peg

5. Glutamine Phosphoribosyldiphosphate Amidotransferase, EC 2.4.2.14
   L-glutamine + H2O + 5-Phospho-alpha-D-ribose 1-diphosphate => L-glutamate + Diphosphate + 5-Phospho-beta-D-ribosylamine  (cytosol)
   Genes: 1085379.3.776.peg

6. phosphoribosylglycinamide synthetase, EC 6.3.4.13
   ATP + Glycine + 5-Phospho-beta-D-ribosylamine => ADP + N1-(5-Phospho-D-ribosyl)glycinamide + H+ + phosphate  (cytosol)
   Genes: 1085379.3.780.peg

7. phosphoribosylglycinamide formyltransferase, irreversible, EC 2.1.2.2
   10-Formyltetrahydrofolate + N1-(5-Phospho-D-ribosyl)glycinamide => N2-Formyl-N1-(5-phospho-D-ribosyl)glycinamide + H+ + 5,6,7,8-Tetrahydrofolate  (cytosol)
   Genes: 1085379.3.778_3.peg

8. Phosphoribosylformylglycinamidine Synthase, EC 6.3.5.3
   ATP + N2-Formyl-N1-(5-phospho-D-ribosyl)glycinamide + L-glutamine + H2O => ADP + 2-(Formamido)-N1-(5-phospho-D-ribosyl)acetamidine + L-glutamate + H+ + phosphate  (cytosol)
   Genes: 1085379.3.773_7.peg or 1085379.3.774_6.peg or 1085379.3.775_5.peg

9. phosphoribosylaminoimidazole synthase, EC 6.3.3.1
   ATP + 2-(Formamido)-N1-(5-phospho-D-ribosyl)acetamidine => ADP + 5-amino-1-(5-phospho-D-ribosyl)imidazole + 2 H+ + phosphate  (cytosol)
   Genes: 1085379.3.777_8.peg

10. Phosphoribosylaminoimidazole carboxylase, EC 4.1.1.21
   5-amino-1-(5-phospho-D-ribosyl)imidazole + ATP + Bicarbonate => 5-amino-1-(5-phospho-D-ribosyl)imidazole-4-carboxylate + ADP + H+ + phosphate  (cytosol)
   Genes: 1085379.3.769_22.peg or 1085379.3.770_9.peg

11. phosphoribosylaminoimidazolesuccinocarboxamide synthase, EC 6.3.2.6
   5-amino-1-(5-phospho-D-ribosyl)imidazole-4-carboxylate + L-aspartate + ATP => (S)-2-[5-Amino-1-(5-phospho-D-ribosyl)imidazole-4-carboxamido]succinate + ADP + H+ + phosphate  (cytosol)
   Genes: 1085379.3.772_10.peg

Subsystem: Purine synthesis